Cardiolipin Biosynthesis CL(8:0/14:0/16:0/25:0) (SMP0230195)

Organism: Homo sapiens
Category: Metabolite Pathway / Metabolic

Description:
Cardiolipin (CL) is an important component of the inner mitochondrial membrane where it constitutes about 20% of the total lipid composition. It is essential for the optimal function of numerous enzymes that are involved in mitochondrial energy metabolism (Wikipedia). Cardiolipin biosynthesis occurs mainly in the mitochondria, but there also exists an alternative synthesis route for CDP-diacylglycerol that takes place in the endoplasmic reticulum. This second route may supplement this pathway. All membrane-localized enzymes are coloured dark green in the image. First, dihydroxyacetone phosphate (or glycerone phosphate) from glycolysis is used by the cytosolic enzyme glycerol-3-phosphate dehydrogenase [NAD(+)] to synthesize sn-glycerol 3-phosphate. Second, the mitochondrial outer membrane enzyme glycerol-3-phosphate acyltransferase esterifies an acyl-group to the sn-1 position of sn-glycerol 3-phosphate to form 1-acyl-sn-glycerol 3-phosphate (lysophosphatidic acid or LPA). Third, the enzyme 1-acyl-sn-glycerol-3-phosphate acyltransferase converts LPA into phosphatidic acid (PA or 1,2-diacyl-sn-glycerol 3-phosphate) by esterifying an acyl-group to the sn-2 position of the glycerol backbone. PA is then transferred to the inner mitochondrial membrane to continue cardiolipin synthesis. Fourth, magnesium-dependent phosphatidate cytidylyltransferase catalyzes the conversion of PA into CDP-diacylglycerol. Fifth, CDP-diacylglycerol--glycerol-3-phosphate 3-phosphatidyltransferase synthesizes phosphatidylglycerophosphate (PGP). Sixth, phosphatidylglycerophosphatase and protein-tyrosine phosphatase dephosphorylates PGP to form phosphatidylglycerol (PG). Last, cardiolipin synthase catalyzes the synthesis of cardiolipin by transferring a phosphatidyl group from a second CDP-diacylglycerol to PG. It requires a divalent metal cation cofactor.

Reactions among these elements:
1. Dihydroxyacetone phosphate + NADH => Glycerol 3-phosphate + NAD; catalyst: Glycerol-3-phosphate dehydrogenase [NAD(+)], cytoplasmic (GPD1)
2. Octanoyl-CoA + Glycerol 3-phosphate => Coenzyme A + LysoPA(8:0/0:0); catalyst: Glycerol-3-phosphate acyltransferase (GPAM)
3. LysoPA(8:0/0:0) + Tetradecanoyl-CoA  => Coenzyme A + PA(8:0/14:0); catalyst: 1-Acyl-sn-glycerol-3-phosphate acyltransferase epsilon

Proteins:
Glycerol-3-phosphate dehydrogenase [NAD(+)], cytoplasmic (GPD1, P21695); 1-Acyl-sn-glycerol-3-phosphate acyltransferase epsilon (AGPAT5, Q9NUQ2); Phosphatidate cytidylyltransferase 2 (CDS2, O95674); CDP-diacylglycerol--glycerol-3-phosphate 3-phosphatidyltransferase, mitochondrial (PGS1, Q32NB8); Phosphatidylglycerophosphatase and protein-tyrosine phosphatase 1 (PTPMT1, Q8WUK0); Cardiolipin synthase (CRLS1, Q9UJA2); Glycerol-3-phosphate acyltransferase

Genes in the diagram:
GPAM

Metabolites:
CDP-DG(16:0/25:0); Coenzyme A; Cytidine monophosphate; Cytidine triphosphate; Dihydroxyacetone phosphate; Glycerol 3-phosphate; Hydrogen Ion; LysoPA(8:0/0:0); NAD; NADH; Octanoyl-CoA; PA(8:0/14:0); PG(16:0/16:0); Phosphate; Pyrophosphate; Tetradecanoyl-CoA ; Water

References:
PMID 16678169, PMID 21173190, PMID 22409430, PMID 16460752, PMID 24549054, PMID 7772607, PMID 14702039, PMID 17974005